A KEGG organism pathway
Organism: Sinorhizobium meliloti BL225C (Prokaryotes > Bacteria > Alphaproteobacteria > Sinorhizobium)
Genes are placed on KEGG's reference pathway by orthology. The organism may not use every step.
Only part of this genome's gene assignments is listed here.

Genes
  SinmeB_1114: serine O-acetyltransferase [K00640; EC 2.3.1.30]
  SinmeB_3588: glycosyl transferase family 2 [K16556; EC 2.4.-.-]
  SinmeB_3592: succinoglycan biosynthesis protein ExoH [K16560]
  SinmeB_3598: glycosyl transferase family 2 [K16564; EC 2.4.-.-]

Name of this pathway: Exopolysaccharide biosynthesis - Sinorhizobium meliloti BL225C
KEGG pathway smq00543
Class: Metabolism > Glycan biosynthesis and metabolism
